1018 (emmaatlls/git_repository_emma): Glycerophospholipid metabolism
Organism: an organism or community that the file does not name
124 reactions and 33 genes.
The model file names no subsystems; reactions are grouped by the subsystem or pathway that their identifiers have in BiGG, VMH, KEGG or MetaCyc, so a group may be only a fragment of its pathway.

reaction | equation | compartment | EC | gene rule | PMID
2AACLPGT160: 2 acyl acyl carrier protein glycerophospho glycerol acyltransferase  n C160 | 2-Acyl-sn-glycero-3-phosphoglycerol (n-C16:0) + Palmitoyl-ACP (n-C16:0ACP) → Acyl carrier protein + Phosphatidylglycerol (dihexadecanoyl, n-C16:0) | cytosol | - | ALHEKM_07250 | -
2AACLPGT181: 2 acyl acyl carrier protein glycerophospho glycerol acyltransferase  n C160 | 2-Acyl-sn-glycero-3-phosphoglycerol (n-C18:1) + Cis-octadec-11-enoyl-[acyl-carrier protein] (n-C18:1) → Acyl carrier protein + Phosphatidylglycerol (dioctadec-11-enoyl, n-C18:1) | cytosol | - | ALHEKM_07250 | -
2AACLPPEAT160: 2 acyl acyl carrier protein glycerophospho glycerol acyltransferase  n C160 | 2-Acyl-sn-glycero-3-phosphoethanolamine (n-C16:0) + Palmitoyl-ACP (n-C16:0ACP) → Acyl carrier protein + Phosphatidylethanolamine (dihexadecanoyl, n-C16:0) | cytosol | - | ALHEKM_07250 | -
2AACLPPEAT181: 2 acyl acyl carrier protein glycerophospho glycerol acyltransferase  n C160 | 2-Acyl-sn-glycero-3-phosphoethanolamine (n-C18:1) + Cis-octadec-11-enoyl-[acyl-carrier protein] (n-C18:1) → Acyl carrier protein + Phosphatidylethanolamine (dioctadec-11-enoyl, n-C18:1) | cytosol | - | ALHEKM_07250 | -
2AGPEAT120: 2-acyl-glycerophospho-ethanolamine acyltransferase (n-C12:0) | 2-Acyl-sn-glycero-3-phosphoethanolamine (n-C12:0) + ATP + Dodecanoate (n-C12:0) → AMP + Phosphatidylethanolamine (didodecanoyl, n-C12:0) + Diphosphate | cytosol | - | ALHEKM_01694 or ALHEKM_02751 | -
2AGPEAT141: 2-acyl-glycerophospho-ethanolamine acyltransferase (n-C14:1) | 2-Acyl-sn-glycero-3-phosphoethanolamine (n-C14:1) + ATP + Tetradecenoate (n-C14:1) → AMP + Phosphatidylethanolamine (ditetradec-7-enoyl, n-C14:1) + Diphosphate | cytosol | - | ALHEKM_01694 or ALHEKM_02751 | -
2AGPEAT161: 2-acyl-glycerophospho-ethanolamine acyltransferase (n-C16:1) | 2-Acyl-sn-glycero-3-phosphoethanolamine (n-C16:1) + ATP + Hexadecenoate (n-C16:1) → AMP + Phosphatidylethanolamine (dihexadec-9enoyl, n-C16:1) + Diphosphate | cytosol | - | ALHEKM_01694 or ALHEKM_02751 | -
2AGPEAT180: 2-acyl-glycerophospho-ethanolamine acyltransferase (n-C18:0) | 2-Acyl-sn-glycero-3-phosphoethanolamine (n-C18:0) + ATP + Octadecanoate (n-C18:0) → AMP + Phosphatidylethanolamine (dioctadecanoyl, n-C18:0) + Diphosphate | cytosol | 2.3.1.40 | ALHEKM_01694 or ALHEKM_02751 | -
2AGPGAT120: 2-acyl-glycerophospho-glycerol acyltransferase (n-C12:0) | 2-Acyl-sn-glycero-3-phosphoglycerol (n-C12:0) + ATP + Dodecanoate (n-C12:0) → AMP + Phosphatidylglycerol (didodecanoyl, n-C12:0) + Diphosphate | cytosol | - | ALHEKM_01694 or ALHEKM_02751 | -
2AGPGAT141: 2-acyl-glycerophospho-glycerol acyltransferase (n-C14:1) | 2-Acyl-sn-glycero-3-phosphoglycerol (n-C14:1) + ATP + Tetradecenoate (n-C14:1) → AMP + Phosphatidylglycerol (ditetradec-7-enoyl, n-C14:1) + Diphosphate | cytosol | - | ALHEKM_01694 or ALHEKM_02751 | -
2AGPGAT161: 2-acyl-glycerophospho-glycerol acyltransferase (n-C16:1) | 2-Acyl-sn-glycero-3-phosphoglycerol (n-C16:1) + ATP + Hexadecenoate (n-C16:1) → AMP + Phosphatidylglycerol (dihexadec-9-enoyl, n-C16:1) + Diphosphate | cytosol | - | ALHEKM_01694 or ALHEKM_02751 | -
2AGPGAT180: 2-acyl-glycerophospho-glycerol acyltransferase (n-C18:0) | 2-Acyl-sn-glycero-3-phosphoglycerol (n-C18:0) + ATP + Octadecanoate (n-C18:0) → AMP + Phosphatidylglycerol (dioctadecanoyl, n-C18:0) + Diphosphate | cytosol | - | ALHEKM_01694 or ALHEKM_02751 | -
ACPPAT140: Acyl-(acyl carrier protein):phosphate acyltransferase (C14:0) | H+ + Myristoyl-ACP (n-C14:0ACP) + Phosphate → Acyl carrier protein + Tetradecanoyl-phosphate (n-C14:0) | cytosol | - | ALHEKM_02147 and ALHEKM_02151 | -
APH140: Acylphosphatase (C14:0) | H2O + Tetradecanoyl-phosphate (n-C14:0) → 2 H+ + Phosphate + Tetradecanoate (n-C14:0) | cytosol | - | ALHEKM_04697 | -
2AGPEAT140: 2-acyl-glycerophospho-ethanolamine acyltransferase (n-C14:0) | 2-Acyl-sn-glycero-3-phosphoethanolamine (n-C14:0) + ATP + Tetradecanoate (n-C14:0) → AMP + Phosphatidylethanolamine (ditetradecanoyl, n-C14:0) + Diphosphate | cytosol | - | ALHEKM_01694 or ALHEKM_02751 | -
2AGPGAT140: 2-acyl-glycerophospho-glycerol acyltransferase (n-C14:0) | 2-Acyl-sn-glycero-3-phosphoglycerol (n-C14:0) + ATP + Tetradecanoate (n-C14:0) → AMP + Phosphatidylglycerol (ditetradecanoyl, n-C14:0) + Diphosphate | cytosol | - | ALHEKM_01694 or ALHEKM_02751 | -
ACPPAT160: Acyl-(acyl carrier protein):phosphate acyltransferase (C16:0) | H+ + Palmitoyl-ACP (n-C16:0ACP) + Phosphate → Acyl carrier protein + Hexadecanoyl-phosphate (n-C16:0) | cytosol | - | ALHEKM_02147 and ALHEKM_02151 | -
APG3PAT160: Acyl-phosphate:glycerol-3-phosphate acyltransferase (C16:0) | Glycerol 3-phosphate + Hexadecanoyl-phosphate (n-C16:0) → 1-hexadecanoyl-sn-glycerol 3-phosphate + H+ + Phosphate | cytosol | - | ALHEKM_02460 | -
AGPAT160: 1-hexadecanoyl-sn-glycerol 3-phosphate O-acyltransferase (n-C16:0) | 1-hexadecanoyl-sn-glycerol 3-phosphate + Palmitoyl-ACP (n-C16:0ACP) → Acyl carrier protein + 1,2-dihexadecanoyl-sn-glycerol 3-phosphate | cytosol | 2.3.1.51 | ALHEKM_01619 or ALHEKM_01694 or ALHEKM_05482 | -
DASYN160: CDP-diacylglycerol synthetase (n-C16:0) | CTP + H+ + 1,2-dihexadecanoyl-sn-glycerol 3-phosphate → CDP-1,2-dihexadecanoylglycerol + Diphosphate | cytosol | 2.7.7.41 | ALHEKM_01693 or ALHEKM_03357 | -
PGSA160: Phosphatidylglycerol synthase (n-C16:0) | CDP-1,2-dihexadecanoylglycerol + Glycerol 3-phosphate → CMP + H+ + Phosphatidylglycerophosphate (dihexadecanoyl, n-C16:0) | cytosol | 2.7.8.5 | ALHEKM_04359 or ALHEKM_04524 | -
PGPP160: Phosphatidylglycerol phosphate phosphatase (n-C16:0) | H2O + Phosphatidylglycerophosphate (dihexadecanoyl, n-C16:0) → Phosphatidylglycerol (dihexadecanoyl, n-C16:0) + Phosphate | cytosol | 3.1.3.27 | ALHEKM_05945 | -
PSSA160: Phosphatidylserine syntase (n-C16:0) | CDP-1,2-dihexadecanoylglycerol + L-Serine → CMP + H+ + Phosphatidylserine (dihexadecanoyl, n-C16:0) | cytosol | 2.7.8.8 | ALHEKM_03797 | -
PSD160: Phosphatidylserine decarboxylase (n-C16:0) | H+ + Phosphatidylserine (dihexadecanoyl, n-C16:0) → CO2 + Phosphatidylethanolamine (dihexadecanoyl, n-C16:0) | cytosol | 4.1.1.65 | ALHEKM_01982 or ALHEKM_04419 | -
PAPA160: Phosphatidate phosphatase (n-C16:0) | H2O + 1,2-dihexadecanoyl-sn-glycerol 3-phosphate → 1,2-Diacyl-sn-glycerol (dihexadecanoyl, n-C16:0) + Phosphate | cytosol | 3.1.3.4 | - | -
DAGK160: Diacylglycerol kinase (n-C16:0) | 1,2-Diacyl-sn-glycerol (dihexadecanoyl, n-C16:0) + ATP → ADP + H+ + 1,2-dihexadecanoyl-sn-glycerol 3-phosphate | cytosol | 2.7.1.107 | ALHEKM_03805 | -
APH160: Acylphosphatase (C16:0) | H2O + Hexadecanoyl-phosphate (n-C16:0) → 2 H+ + Hexadecanoate (n-C16:0) + Phosphate | cytosol | - | ALHEKM_04697 | -
2AGPEAT160: 2-acyl-glycerophospho-ethanolamine acyltransferase (n-C16:0) | 2-Acyl-sn-glycero-3-phosphoethanolamine (n-C16:0) + ATP + Hexadecanoate (n-C16:0) → AMP + Phosphatidylethanolamine (dihexadecanoyl, n-C16:0) + Diphosphate | cytosol | 2.3.1.40 | ALHEKM_01694 or ALHEKM_02751 | -
2AGPGAT160: 2-acyl-glycerophospho-glycerol acyltransferase (n-C16:0) | 2-Acyl-sn-glycero-3-phosphoglycerol (n-C16:0) + ATP + Hexadecanoate (n-C16:0) → AMP + Phosphatidylglycerol (dihexadecanoyl, n-C16:0) + Diphosphate | cytosol | - | ALHEKM_01694 or ALHEKM_02751 | -
ACPPAT181: Acyl-(acyl carrier protein):phosphate acyltransferase (C18:1) | H+ + Cis-octadec-11-enoyl-[acyl-carrier protein] (n-C18:1) + Phosphate → Acyl carrier protein + Octadecanoyl-phosphate (n-C18:1) | cytosol | - | ALHEKM_02147 and ALHEKM_02151 | -
APG3PAT181: Acyl-phosphate:glycerol-3-phosphate acyltransferase (C18:1) | Glycerol 3-phosphate + Octadecanoyl-phosphate (n-C18:1) → 1-octadec-11-enoyl-sn-glycerol 3-phosphate + H+ + Phosphate | cytosol | - | ALHEKM_02460 | -
AGPAT181: 1-octadec-7-enoyl-sn-glycerol 3-phosphate O-acyltransferase (n-C18:1) | 1-octadec-11-enoyl-sn-glycerol 3-phosphate + Cis-octadec-11-enoyl-[acyl-carrier protein] (n-C18:1) → Acyl carrier protein + 1,2-dioctadec-11-enoyl-sn-glycerol 3-phosphate | cytosol | 2.3.1.51 | ALHEKM_01619 or ALHEKM_01694 or ALHEKM_05482 | -
DASYN181: CDP-diacylglycerol synthetase (n-C18:1) | CTP + H+ + 1,2-dioctadec-11-enoyl-sn-glycerol 3-phosphate → CDP-1,2-dioctadec-11-enoylglycerol + Diphosphate | cytosol | 2.7.7.41 | ALHEKM_01693 or ALHEKM_03357 | -
PGSA181: Phosphatidylglycerol synthase (n-C18:1) | CDP-1,2-dioctadec-11-enoylglycerol + Glycerol 3-phosphate → CMP + H+ + Phosphatidylglycerophosphate (dioctadec-11-enoyl, n-C18:1) | cytosol | 2.7.8.5 | ALHEKM_04359 or ALHEKM_04524 | -
PGPP181: Phosphatidylglycerol phosphate phosphatase (n-C18:1) | H2O + Phosphatidylglycerophosphate (dioctadec-11-enoyl, n-C18:1) → Phosphatidylglycerol (dioctadec-11-enoyl, n-C18:1) + Phosphate | cytosol | 3.1.3.27 | ALHEKM_05945 | -
PSSA181: Phosphatidylserine syntase (n-C18:1) | CDP-1,2-dioctadec-11-enoylglycerol + L-Serine → CMP + H+ + Phosphatidylserine (dioctadec-11-enoyl, n-C18:1) | cytosol | 2.7.8.8 | ALHEKM_03797 | -
PSD181: Phosphatidylserine decarboxylase (n-C18:1) | H+ + Phosphatidylserine (dioctadec-11-enoyl, n-C18:1) → CO2 + Phosphatidylethanolamine (dioctadec-11-enoyl, n-C18:1) | cytosol | 4.1.1.65 | ALHEKM_01982 or ALHEKM_04419 | -
PAPA181: Phosphatidate phosphatase (n-C18:1) | H2O + 1,2-dioctadec-11-enoyl-sn-glycerol 3-phosphate → 1,2-Diacyl-sn-glycerol (dioctadec-11-enoyl, n-C18:1) + Phosphate | cytosol | - | - | -
DAGK181: Diacylglycerol kinase (n-C18:1) | 1,2-Diacyl-sn-glycerol (dioctadec-11-enoyl, n-C18:1) + ATP → ADP + H+ + 1,2-dioctadec-11-enoyl-sn-glycerol 3-phosphate | cytosol | - | ALHEKM_03805 | -
APH181: Acylphosphatase (C18:1) | H2O + Octadecanoyl-phosphate (n-C18:1) → 2 H+ + Octadecenoate (n-C18:1) + Phosphate | cytosol | - | ALHEKM_04697 | -
2AGPEAT181: 2-acyl-glycerophospho-ethanolamine acyltransferase (n-C18:1) | 2-Acyl-sn-glycero-3-phosphoethanolamine (n-C18:1) + ATP + Octadecenoate (n-C18:1) → AMP + Phosphatidylethanolamine (dioctadec-11-enoyl, n-C18:1) + Diphosphate | cytosol | - | ALHEKM_01694 or ALHEKM_02751 | -
2AGPGAT181: 2-acyl-glycerophospho-glycerol acyltransferase (n-C18:1) | 2-Acyl-sn-glycero-3-phosphoglycerol (n-C18:1) + ATP + Octadecenoate (n-C18:1) → AMP + Phosphatidylglycerol (dioctadec-11-enoyl, n-C18:1) + Diphosphate | cytosol | - | ALHEKM_01694 or ALHEKM_02751 | -
DAGK120: Diacylglycerol kinase (n-C12:0) | 1,2-Diacyl-sn-glycerol (didodecanoyl, n-C12:0) + ATP → ADP + H+ + 1,2-didodecanoyl-sn-glycerol 3-phosphate | cytosol | - | ALHEKM_03805 | -
DASYN120: CDP-diacylglycerol synthetase (n-C12:0) | CTP + H+ + 1,2-didodecanoyl-sn-glycerol 3-phosphate → CDP-1,2-didodecanoylglycerol + Diphosphate | cytosol | 2.7.7.41 | ALHEKM_01693 or ALHEKM_03357 | -
PGSA120: Phosphatidylglycerol synthase (n-C12:0) | CDP-1,2-didodecanoylglycerol + Glycerol 3-phosphate → CMP + H+ + Phosphatidylglycerophosphate (didodecanoyl, n-C12:0) | cytosol | 2.7.8.5 | ALHEKM_04359 or ALHEKM_04524 | -
PGPP120: Phosphatidylglycerol phosphate phosphatase (n-C14:0) | H2O + Phosphatidylglycerophosphate (didodecanoyl, n-C12:0) → Phosphatidylglycerol (didodecanoyl, n-C12:0) + Phosphate | cytosol | 3.1.3.27 | ALHEKM_05945 | -
DAGK140: Diacylglycerol kinase (n-C14:0) | 1,2-Diacyl-sn-glycerol (ditetradecanoyl, n-C14:0) + ATP → ADP + H+ + 1,2-ditetradecanoyl-sn-glycerol 3-phosphate | cytosol | - | ALHEKM_03805 | -
DASYN140: CDP-diacylglycerol synthetase (n-C14:0) | CTP + H+ + 1,2-ditetradecanoyl-sn-glycerol 3-phosphate → CDP-1,2-ditetradecanoylglycerol + Diphosphate | cytosol | 2.7.7.41 | ALHEKM_01693 or ALHEKM_03357 | -
PGSA140: Phosphatidylglycerol synthase (n-C14:0) | CDP-1,2-ditetradecanoylglycerol + Glycerol 3-phosphate → CMP + H+ + Phosphatidylglycerophosphate (ditetradecanoyl, n-C14:0) | cytosol | - | ALHEKM_04359 or ALHEKM_04524 | -
PGPP140: Phosphatidylglycerol phosphate phosphatase (n-C14:0) | H2O + Phosphatidylglycerophosphate (ditetradecanoyl, n-C14:0) → Phosphatidylglycerol (ditetradecanoyl, n-C14:0) + Phosphate | cytosol | - | ALHEKM_05945 | -
DAGK141: Diacylglycerol kinase (n-C14:1) | 1,2-Diacyl-sn-glycerol (ditetradec-7-enoyl, n-C14:1) + ATP → ADP + H+ + 1,2-ditetradec-7-enoyl-sn-glycerol 3-phosphate | cytosol | - | ALHEKM_03805 | -
DASYN141: CDP-diacylglycerol synthetase (n-C14:1) | CTP + H+ + 1,2-ditetradec-7-enoyl-sn-glycerol 3-phosphate → CDP-1,2-ditetradec-7-enoylglycerol + Diphosphate | cytosol | 2.7.7.41 | ALHEKM_01693 or ALHEKM_03357 | -
PGSA141: Phosphatidylglycerol synthase (n-C14:1) | CDP-1,2-ditetradec-7-enoylglycerol + Glycerol 3-phosphate → CMP + H+ + Phosphatidylglycerophosphate (ditetradec-7-enoyl, n-C14:1) | cytosol | - | ALHEKM_04359 or ALHEKM_04524 | -
PGPP141: Phosphatidylglycerol phosphate phosphatase (n-C14:1) | H2O + Phosphatidylglycerophosphate (ditetradec-7-enoyl, n-C14:1) → Phosphatidylglycerol (ditetradec-7-enoyl, n-C14:1) + Phosphate | cytosol | - | ALHEKM_05945 | -
DAGK161: Diacylglycerol kinase (n-C16:1) | 1,2-Diacyl-sn-glycerol (dihexadec-9-enoyl, n-C16:1) + ATP → ADP + H+ + 1,2-dihexadec-9-enoyl-sn-glycerol 3-phosphate | cytosol | - | ALHEKM_03805 | -
DASYN161: CDP-diacylglycerol synthetase (n-C16:1) | CTP + H+ + 1,2-dihexadec-9-enoyl-sn-glycerol 3-phosphate → CDP-1,2-dihexadec-9-enoylglycerol + Diphosphate | cytosol | 2.7.7.41 | ALHEKM_01693 or ALHEKM_03357 | -
PGSA161: Phosphatidylglycerol synthase (n-C16:1) | CDP-1,2-dihexadec-9-enoylglycerol + Glycerol 3-phosphate → CMP + H+ + Phosphatidylglycerophosphate (dihexadec-9-enoyl, n-C16:1) | cytosol | 2.7.8.5 | ALHEKM_04359 or ALHEKM_04524 | -
PGPP161: Phosphatidylglycerol phosphate phosphatase (n-C16:1) | H2O + Phosphatidylglycerophosphate (dihexadec-9-enoyl, n-C16:1) → Phosphatidylglycerol (dihexadec-9-enoyl, n-C16:1) + Phosphate | cytosol | 3.1.3.27 | ALHEKM_05945 | -
PSSA161: Phosphatidylserine syntase (n-C16:1) | CDP-1,2-dihexadec-9-enoylglycerol + L-Serine → CMP + H+ + Phosphatidylserine (dihexadec-9-enoyl, n-C16:1) | cytosol | 2.7.8.8 | ALHEKM_03797 | -
PSD161: Phosphatidylserine decarboxylase (n-C16:1) | H+ + Phosphatidylserine (dihexadec-9-enoyl, n-C16:1) → CO2 + Phosphatidylethanolamine (dihexadec-9enoyl, n-C16:1) | cytosol | 4.1.1.65 | ALHEKM_01982 or ALHEKM_04419 | -
DAGK180: Diacylglycerol kinase (n-C18:0) | 1,2-Diacyl-sn-glycerol (dioctadecanoyl, n-C18:0) + ATP → ADP + H+ + 1,2-dioctadecanoyl-sn-glycerol 3-phosphate | cytosol | - | ALHEKM_03805 | -
DASYN180: CDP-diacylglycerol synthetase (n-C18:0) | CTP + H+ + 1,2-dioctadecanoyl-sn-glycerol 3-phosphate → CDP-1,2-dioctadecanoylglycerol + Diphosphate | cytosol | 2.7.7.41 | ALHEKM_01693 or ALHEKM_03357 | -
PGSA180: Phosphatidylglycerol synthase (n-C18:0) | CDP-1,2-dioctadecanoylglycerol + Glycerol 3-phosphate → CMP + H+ + Phosphatidylglycerophosphate (dioctadecanoyl, n-C18:0) | cytosol | 2.7.8.5 | ALHEKM_04359 or ALHEKM_04524 | -
PGPP180: Phosphatidylglycerol phosphate phosphatase (n-C18:0) | H2O + Phosphatidylglycerophosphate (dioctadecanoyl, n-C18:0) → Phosphatidylglycerol (dioctadecanoyl, n-C18:0) + Phosphate | cytosol | 3.1.3.27 | ALHEKM_05945 | -
GPDDA1: Glycerophosphodiester phosphodiesterase (Glycerophosphocholine) | Sn-Glycero-3-phosphocholine + H2O → Choline + Glycerol 3-phosphate + H+ | cytosol | 3.1.4.2, 3.1.4.46 | ALHEKM_00432 or ALHEKM_02576 or ALHEKM_04963 | -
G3PAT160: Glycerol-3-phosphate acyltransferase (C16:0) | Glycerol 3-phosphate + Palmitoyl-ACP (n-C16:0ACP) → 1-hexadecanoyl-sn-glycerol 3-phosphate + Acyl carrier protein | cytosol | 2.3.1.15 | ALHEKM_02151 or ALHEKM_02680 | -
G3PAT181: Glycerol-3-phosphate acyltransferase (C18:1) | Glycerol 3-phosphate + Cis-octadec-11-enoyl-[acyl-carrier protein] (n-C18:1) → 1-octadec-11-enoyl-sn-glycerol 3-phosphate + Acyl carrier protein | cytosol | 2.3.1.15 | ALHEKM_02151 or ALHEKM_02680 | -
G3PD1ir: Glycerol 3 phosphate dehydrogenase  NAD | Dihydroxyacetone phosphate + H+ + NADH ⇌ Glycerol 3-phosphate + NAD+ | cytosol | 1.1.1.8, 1.1.1.94 | ALHEKM_04102 or ALHEKM_04920 | -
G3PD4: Glycerol 3 phosphate dehydrogenase  menaquinone 7 | Glycerol 3-phosphate + Menaquinone 7 → Dihydroxyacetone phosphate + Menaquinol 7 | cytosol | - | ALHEKM_02835 | -
GPDDA3: Glycerophosphodiester phosphodiesterase (Glycerophosphoserine) | Glycerophosphoserine + H2O → Glycerol 3-phosphate + H+ + L-Serine | cytosol | 3.1.4.46 | ALHEKM_04963 | -
GPDDA4: Glycerophosphodiester phosphodiesterase (Glycerophosphoglycerol) | Glycerophosphoglycerol + H2O → Glycerol 3-phosphate + Glycerol + H+ | cytosol | 3.1.4.46 | ALHEKM_02576 or ALHEKM_04963 | -
GPDDA5: Glycerophosphodiester phosphodiesterase (Glycerophosphoinositol) | Sn-Glycero-3-phospho-1-inositol + H2O → Glycerol 3-phosphate + H+ + Myo-Inositol | cytosol | 3.1.4.44 | ALHEKM_04963 | -
LPLIPAL2E160: Lysophospholipase L2 (2-acylglycerophosphoethanolamine, n-C16:0) | 2-Acyl-sn-glycero-3-phosphoethanolamine (n-C16:0) + H2O → Sn-Glycero-3-phosphoethanolamine + H+ + Hexadecanoate (n-C16:0) | cytosol | 3.1.1.5 | ALHEKM_06501 | -
GPDDA2: Glycerophosphodiester phosphodiesterase (Glycerophosphoethanolamine) | Sn-Glycero-3-phosphoethanolamine + H2O → Ethanolamine + Glycerol 3-phosphate + H+ | cytosol | 3.1.4.2, 3.1.4.46 | ALHEKM_00432 or ALHEKM_02576 or ALHEKM_04963 | -
PGPP120pp: Phosphatidylglycerol phosphate phosphatase (periplasm, n-C14:0) | H2O + Phosphatidylglycerophosphate (didodecanoyl, n-C12:0) → Phosphatidylglycerol (didodecanoyl, n-C12:0) + Phosphate | periplasm | 3.1.3.27 | ALHEKM_05945 | -
CLPNS120pp: Cardiolipin synthase (periplasmic, n-C12:0) | 2 Phosphatidylglycerol (didodecanoyl, n-C12:0) ⇌ Cardiolipin (tetradodecanoyl, n-C12:0) + Glycerol | periplasm | - | ALHEKM_01553 or ALHEKM_03051 or ALHEKM_03406 or ALHEKM_06542 or ALHEKM_06669 | -
CLPNH120pp: Cardiolipin hydrolase (periplasm, n-C12:0) | Cardiolipin (tetradodecanoyl, n-C12:0) + H2O → H+ + 1,2-didodecanoyl-sn-glycerol 3-phosphate + Phosphatidylglycerol (didodecanoyl, n-C12:0) | periplasm | - | - | -
PAPA120pp: Phosphatidate phosphatase (periplasmic, n-C12:0) | H2O + 1,2-didodecanoyl-sn-glycerol 3-phosphate → 1,2-Diacyl-sn-glycerol (didodecanoyl, n-C12:0) + Phosphate | periplasm | - | - | -
PLIPA1G120pp: Phospholipase A1 (phosphatidylglycerol, n-C12:0) (periplasm) | H2O + Phosphatidylglycerol (didodecanoyl, n-C12:0) → 2-Acyl-sn-glycero-3-phosphoglycerol (n-C12:0) + Dodecanoate (n-C12:0) + H+ | periplasm | - | - | -
CLPNS140pp: Cardiolipin synthase (periplasmic, n-C14:0) | 2 Phosphatidylglycerol (ditetradecanoyl, n-C14:0) ⇌ Cardiolipin (tetratetradecanoyl, n-C14:0) + Glycerol | periplasm | - | ALHEKM_01553 or ALHEKM_03051 or ALHEKM_03406 or ALHEKM_06542 or ALHEKM_06669 | -
CLPNH140pp: Cardiolipin hydrolase (periplasm, n-C14:0) | Cardiolipin (tetratetradecanoyl, n-C14:0) + H2O → H+ + 1,2-ditetradecanoyl-sn-glycerol 3-phosphate + Phosphatidylglycerol (ditetradecanoyl, n-C14:0) | periplasm | - | - | -
PAPA140pp: Phosphatidate phosphatase (periplasmic, n-C14:0) | H2O + 1,2-ditetradecanoyl-sn-glycerol 3-phosphate → 1,2-Diacyl-sn-glycerol (ditetradecanoyl, n-C14:0) + Phosphate | periplasm | - | - | -
PLIPA1G140pp: Phospholipase A1 (phosphatidylglycerol, n-C14:0) (periplasm) | H2O + Phosphatidylglycerol (ditetradecanoyl, n-C14:0) → 2-Acyl-sn-glycero-3-phosphoglycerol (n-C14:0) + H+ + Tetradecanoate (n-C14:0) | periplasm | - | - | -
CLPNS141pp: Cardiolipin synthase (periplasmic, n-C14:1) | 2 Phosphatidylglycerol (ditetradec-7-enoyl, n-C14:1) ⇌ Cardiolipin (tetratetradec-7-enoyl, n-C14:1) + Glycerol | periplasm | - | ALHEKM_01553 or ALHEKM_03051 or ALHEKM_03406 or ALHEKM_06542 or ALHEKM_06669 | -
CLPNH141pp: Cardiolipin hydrolase (periplasm, n-C14:1) | Cardiolipin (tetratetradec-7-enoyl, n-C14:1) + H2O → H+ + 1,2-ditetradec-7-enoyl-sn-glycerol 3-phosphate + Phosphatidylglycerol (ditetradec-7-enoyl, n-C14:1) | periplasm | - | - | -
PAPA141pp: Phosphatidate phosphatase (periplasmic, n-C14:1) | H2O + 1,2-ditetradec-7-enoyl-sn-glycerol 3-phosphate → 1,2-Diacyl-sn-glycerol (ditetradec-7-enoyl, n-C14:1) + Phosphate | periplasm | - | - | -
PLIPA1G141pp: Phospholipase A1 (phosphatidylglycerol, n-C14:1) (periplasm) | H2O + Phosphatidylglycerol (ditetradec-7-enoyl, n-C14:1) → 2-Acyl-sn-glycero-3-phosphoglycerol (n-C14:1) + H+ + Tetradecenoate (n-C14:1) | periplasm | - | - | -
CLPNS160pp: Cardiolipin synthase (periplasmic, n-C16:0) | 2 Phosphatidylglycerol (dihexadecanoyl, n-C16:0) ⇌ Cardiolipin (tetrahexadecanoyl, n-C16:0) + Glycerol | periplasm | - | ALHEKM_01553 or ALHEKM_03051 or ALHEKM_03406 or ALHEKM_06542 or ALHEKM_06669 | -
CLPNH160pp: Cardiolipin hydrolase (periplasm, n-C16:0) | Cardiolipin (tetrahexadecanoyl, n-C16:0) + H2O → H+ + 1,2-dihexadecanoyl-sn-glycerol 3-phosphate + Phosphatidylglycerol (dihexadecanoyl, n-C16:0) | periplasm | - | - | -
PLIPA2A160pp: Phospholipase A2 (phosphatidate, n-C16:0) (periplasm) | H2O + 1,2-dihexadecanoyl-sn-glycerol 3-phosphate → 1-hexadecanoyl-sn-glycerol 3-phosphate + H+ + Hexadecanoate (n-C16:0) | periplasm | 3.1.1.4 | - | -
LPLIPAL1A160pp: Lysophospholipase L1 (2-acylglycerophosphotidate, n-C16:0) (periplasm) | 1-hexadecanoyl-sn-glycerol 3-phosphate + H2O → Glycerol 3-phosphate + H+ + Hexadecanoate (n-C16:0) | periplasm | 3.1.1.5 | ALHEKM_02654 | -
PLIPA1G160pp: Phospholipase A1 (phosphatidylglycerol, n-C16:0) (periplasm) | H2O + Phosphatidylglycerol (dihexadecanoyl, n-C16:0) → 2-Acyl-sn-glycero-3-phosphoglycerol (n-C16:0) + H+ + Hexadecanoate (n-C16:0) | periplasm | - | - | -
CLPNS161pp: Cardiolipin synthase (periplasmic, n-C16:1) | 2 Phosphatidylglycerol (dihexadec-9-enoyl, n-C16:1) ⇌ Cardiolipin (tetrahexadec-9-enoyl, n-C16:1) + Glycerol | periplasm | - | ALHEKM_01553 or ALHEKM_03051 or ALHEKM_03406 or ALHEKM_06542 or ALHEKM_06669 | -
CLPNH161pp: Cardiolipin hydrolase (periplasm, n-C16:1) | Cardiolipin (tetrahexadec-9-enoyl, n-C16:1) + H2O → H+ + 1,2-dihexadec-9-enoyl-sn-glycerol 3-phosphate + Phosphatidylglycerol (dihexadec-9-enoyl, n-C16:1) | periplasm | - | - | -
PAPA161pp: Phosphatidate phosphatase (periplasmic, n-C16:1) | H2O + 1,2-dihexadec-9-enoyl-sn-glycerol 3-phosphate → 1,2-Diacyl-sn-glycerol (dihexadec-9-enoyl, n-C16:1) + Phosphate | periplasm | - | - | -
PLIPA1G161pp: Phospholipase A1 (phosphatidylglycerol, n-C16:1) (periplasm) | H2O + Phosphatidylglycerol (dihexadec-9-enoyl, n-C16:1) → 2-Acyl-sn-glycero-3-phosphoglycerol (n-C16:1) + H+ + Hexadecenoate (n-C16:1) | periplasm | - | - | -
CLPNS180pp: Cardiolipin synthase (periplasmic, n-C18:0) | 2 Phosphatidylglycerol (dioctadecanoyl, n-C18:0) ⇌ Cardiolipin (tetraoctadecanoyl, n-C18:0) + Glycerol | periplasm | - | ALHEKM_01553 or ALHEKM_03051 or ALHEKM_03406 or ALHEKM_06542 or ALHEKM_06669 | -
CLPNH180pp: Cardiolipin hydrolase (periplasm, n-C18:0) | Cardiolipin (tetraoctadecanoyl, n-C18:0) + H2O → H+ + 1,2-dioctadecanoyl-sn-glycerol 3-phosphate + Phosphatidylglycerol (dioctadecanoyl, n-C18:0) | periplasm | - | - | -
PAPA180pp: Phosphatidate phosphatase (periplasmic, n-C18:0) | H2O + 1,2-dioctadecanoyl-sn-glycerol 3-phosphate → 1,2-Diacyl-sn-glycerol (dioctadecanoyl, n-C18:0) + Phosphate | periplasm | - | - | -
PLIPA1G180pp: Phospholipase A1 (phosphatidylglycerol, n-C18:0) (periplasm) | H2O + Phosphatidylglycerol (dioctadecanoyl, n-C18:0) → 2-Acyl-sn-glycero-3-phosphoglycerol (n-C18:0) + H+ + Octadecanoate (n-C18:0) | periplasm | - | - | -
CLPNS181pp: Cardiolipin synthase (periplasmic, n-C18:1) | 2 Phosphatidylglycerol (dioctadec-11-enoyl, n-C18:1) ⇌ Cardiolipin (tetraoctadec-11-enoyl, n-C18:1) + Glycerol | periplasm | - | ALHEKM_01553 or ALHEKM_03051 or ALHEKM_03406 or ALHEKM_06542 or ALHEKM_06669 | -
CLPNH181pp: Cardiolipin hydrolase (periplasm, n-C18:1) | Cardiolipin (tetraoctadec-11-enoyl, n-C18:1) + H2O → H+ + 1,2-dioctadec-11-enoyl-sn-glycerol 3-phosphate + Phosphatidylglycerol (dioctadec-11-enoyl, n-C18:1) | periplasm | - | - | -
PLIPA2A181pp: Phospholipase A2 (phosphatidate, n-C18:1) (periplasm) | H2O + 1,2-dioctadec-11-enoyl-sn-glycerol 3-phosphate → 1-octadec-11-enoyl-sn-glycerol 3-phosphate + H+ + Octadecenoate (n-C18:1) | periplasm | - | - | -
LPLIPAL1A181pp: Lysophospholipase L1 (2-acylglycerophosphotidate, n-C18:1) (periplasm) | 1-octadec-11-enoyl-sn-glycerol 3-phosphate + H2O → Glycerol 3-phosphate + H+ + Octadecenoate (n-C18:1) | periplasm | - | ALHEKM_02654 | -
PLIPA1G181pp: Phospholipase A1 (phosphatidylglycerol, n-C18:1) (periplasm) | H2O + Phosphatidylglycerol (dioctadec-11-enoyl, n-C18:1) → 2-Acyl-sn-glycero-3-phosphoglycerol (n-C18:1) + H+ + Octadecenoate (n-C18:1) | periplasm | - | - | -
PLIPA2G181pp: Phospholipase A2 (phosphatidylglycerol, n-C18:1) (periplasm) | H2O + Phosphatidylglycerol (dioctadec-11-enoyl, n-C18:1) → 1-Acyl-sn-glycero-3-phosphoglycerol (n-C18:1) + H+ + Octadecenoate (n-C18:1) | periplasm | - | - | -
LPLIPAL1G181d11pp: Lysophospholipase L1  2 acylglycerophosphoglycerol  n C181   periplasm | 1-Acyl-sn-glycero-3-phosphoglycerol (n-C18:1) + H2O → Glycerophosphoglycerol + H+ + Vaccenic acid | periplasm | - | ALHEKM_04032 | -
LPLIPAL1G181pp: Lysophospholipase L1 (2-acylglycerophosphoglycerol, n-C18:1) (periplasm) | 1-Acyl-sn-glycero-3-phosphoglycerol (n-C18:1) + H2O → Glycerophosphoglycerol + H+ + Octadecenoate (n-C18:1) | periplasm | - | ALHEKM_02654 | -
PGPP140pp: Phosphatidylglycerol phosphate phosphatase (periplasm, n-C14:0) | H2O + Phosphatidylglycerophosphate (ditetradecanoyl, n-C14:0) → Phosphatidylglycerol (ditetradecanoyl, n-C14:0) + Phosphate | periplasm | - | ALHEKM_05945 | -
PGPP141pp: Phosphatidylglycerol phosphate phosphatase (periplasm, n-C14:1) | H2O + Phosphatidylglycerophosphate (ditetradec-7-enoyl, n-C14:1) → Phosphatidylglycerol (ditetradec-7-enoyl, n-C14:1) + Phosphate | periplasm | - | ALHEKM_05945 | -
PGPP160pp: Phosphatidylglycerol phosphate phosphatase (periplasm, n-C16:0) | H2O + Phosphatidylglycerophosphate (dihexadecanoyl, n-C16:0) → Phosphatidylglycerol (dihexadecanoyl, n-C16:0) + Phosphate | periplasm | 3.1.3.27 | ALHEKM_05945 | -
PGPP161pp: Phosphatidylglycerol phosphate phosphatase (periplasm, n-C16:1) | H2O + Phosphatidylglycerophosphate (dihexadec-9-enoyl, n-C16:1) → Phosphatidylglycerol (dihexadec-9-enoyl, n-C16:1) + Phosphate | periplasm | 3.1.3.27 | ALHEKM_05945 | -
PGPP180pp: Phosphatidylglycerol phosphate phosphatase (periplasm, n-C18:0) | H2O + Phosphatidylglycerophosphate (dioctadecanoyl, n-C18:0) → Phosphatidylglycerol (dioctadecanoyl, n-C18:0) + Phosphate | periplasm | 3.1.3.27 | ALHEKM_05945 | -
PGPP181pp: Phosphatidylglycerol phosphate phosphatase (periplasm, n-C18:1) | H2O + Phosphatidylglycerophosphate (dioctadec-11-enoyl, n-C18:1) → Phosphatidylglycerol (dioctadec-11-enoyl, n-C18:1) + Phosphate | periplasm | 3.1.3.27 | ALHEKM_05945 | -
PLIPA1E120pp: Phospholipase A1 (phosphatidylethanolamine, n-C12:0) (periplasm) | H2O + Phosphatidylethanolamine (didodecanoyl, n-C12:0) → 2-Acyl-sn-glycero-3-phosphoethanolamine (n-C12:0) + Dodecanoate (n-C12:0) + H+ | periplasm | - | - | -
PLIPA1E140pp: Phospholipase A1 (phosphatidylethanolamine, n-C14:0) (periplasm) | H2O + Phosphatidylethanolamine (ditetradecanoyl, n-C14:0) → 2-Acyl-sn-glycero-3-phosphoethanolamine (n-C14:0) + H+ + Tetradecanoate (n-C14:0) | periplasm | - | - | -
PLIPA1E141pp: Phospholipase A1 (phosphatidylethanolamine, n-C14:1) (periplasm) | H2O + Phosphatidylethanolamine (ditetradec-7-enoyl, n-C14:1) → 2-Acyl-sn-glycero-3-phosphoethanolamine (n-C14:1) + H+ + Tetradecenoate (n-C14:1) | periplasm | - | - | -
PLIPA1E160pp: Phospholipase A1 (phosphatidylethanolamine, n-C16:0) (periplasm) | H2O + Phosphatidylethanolamine (dihexadecanoyl, n-C16:0) → 2-Acyl-sn-glycero-3-phosphoethanolamine (n-C16:0) + H+ + Hexadecanoate (n-C16:0) | periplasm | 3.1.1.32 | - | -
PLIPA1E161pp: Phospholipase A1 (phosphatidylethanolamine, n-C16:1) (periplasm) | H2O + Phosphatidylethanolamine (dihexadec-9enoyl, n-C16:1) → 2-Acyl-sn-glycero-3-phosphoethanolamine (n-C16:1) + H+ + Hexadecenoate (n-C16:1) | periplasm | - | - | -
PLIPA1E180pp: Phospholipase A1 (phosphatidylethanolamine, n-C18:0) (periplasm) | H2O + Phosphatidylethanolamine (dioctadecanoyl, n-C18:0) → 2-Acyl-sn-glycero-3-phosphoethanolamine (n-C18:0) + H+ + Octadecanoate (n-C18:0) | periplasm | 3.1.1.32 | - | -
PLIPA1E181pp: Phospholipase A1 (phosphatidylethanolamine, n-C18:1) (periplasm) | H2O + Phosphatidylethanolamine (dioctadec-11-enoyl, n-C18:1) → 2-Acyl-sn-glycero-3-phosphoethanolamine (n-C18:1) + H+ + Octadecenoate (n-C18:1) | periplasm | - | - | -
PLIPA2E181pp: Phospholipase A2 (phosphatidylethanolamine, n-C18:1) (periplasm) | H2O + Phosphatidylethanolamine (dioctadec-11-enoyl, n-C18:1) → 1-Acyl-sn-glycero-3-phosphoethanolamine (n-C18:1) + H+ + Octadecenoate (n-C18:1) | periplasm | - | - | -
LPLIPAL1E181d11pp: Lysophospholipase L1  2 acylglycerophosphoethanolamine  n C181   periplasm | 1-Acyl-sn-glycero-3-phosphoethanolamine (n-C18:1) + H2O → Sn-Glycero-3-phosphoethanolamine + H+ + Vaccenic acid | periplasm | - | ALHEKM_04032 | -
LPLIPAL1E181pp: Lysophospholipase L1 (2-acylglycerophosphoethanolamine, n-C18:1) (periplasm) | 1-Acyl-sn-glycero-3-phosphoethanolamine (n-C18:1) + H2O → Sn-Glycero-3-phosphoethanolamine + H+ + Octadecenoate (n-C18:1) | periplasm | - | ALHEKM_02654 | -

Genes: ALHEKM_07250, ALHEKM_01694, ALHEKM_02751, ALHEKM_02147, ALHEKM_02151, ALHEKM_01619, ALHEKM_05482, ALHEKM_02460, ALHEKM_04697, ALHEKM_01553, ALHEKM_03051, ALHEKM_03406, ALHEKM_06542, ALHEKM_06669, ALHEKM_03805, ALHEKM_01693, ALHEKM_03357, ALHEKM_02680, ALHEKM_04102, ALHEKM_04920, ALHEKM_02835, ALHEKM_00432, ALHEKM_02576, ALHEKM_04963, ALHEKM_02654, ALHEKM_04032, ALHEKM_06501, ALHEKM_05945, ALHEKM_04359, ALHEKM_04524, ALHEKM_01982, ALHEKM_04419, ALHEKM_03797